One subsystem of Path2Models BMID000000140692, a genome-scale metabolic model of Ignicoccus hospitalis (strain KIN4/I / DSM 18386 / JCM 14125): 7 reactions and 11 genes.
The model assigns no subsystems; reactions are grouped by the KEGG pathway of their KEGG reaction, so a group may be only a fragment of its pathway. Arrows are two-way because the pipeline did not curate directions.

1. acetyl-CoA:acetoacetyl-CoA C-acetyltransferase (thioester-hydrolysing, carboxymethyl-forming), EC 2.3.3.10, 4.1.3.5
   H(+) + CoA + (3S)-3-hydroxy-3-methylglutaryl-CoA(5-) ⇌ acetoacetyl-CoA(4-) + H2O + acetyl-CoA(4-)  (intracellular)
   Genes: IGNI_RS01945

2. Acetyl-CoA:acetyl-CoA C-acetyltransferase, EC 2.3.1.16, 2.3.1.9
   CoA + acetoacetyl-CoA(4-) ⇌ 2 acetyl-CoA(4-)  (intracellular)
   Genes: IGNI_RS07270

3. enzyme N6-(dihydrolipoyl)lysine:NAD+ oxidoreductase, EC 1.8.1.4
   H(+) + NADH(2-) + Enzyme N6-(lipoyl)lysine ⇌ dihydrolipoylprotein + NAD(+)  (intracellular)
   Genes: IGNI_RS05530 or IGNI_RS05535 or IGNI_RS05540 or IGNI_RS05545 or IGNI_RS06465 or IGNI_RS06470 or IGNI_RS06475 or porB

4. 3-methyl-2-oxobutanoate:ferredoxin oxidoreductase (decarboxylating;CoA-2-methylpropanoylating), EC 1.2.7.7
   H(+) + CO(2) + reduced ferredoxin + isobutyryl-CoA ⇌ CoA + oxidized ferredoxin + 3-methyl-2-oxobutanoate  (intracellular)
   Genes: MetaCyc_GHYN_1291_MONOMER

5. L-Valine:2-oxoglutarate aminotransferase, EC 2.6.1.42, 2.6.1.6
   3-methyl-2-oxobutanoate + L-glutamate ⇌ L-valine zwitterion + 2-oxoglutarate  (intracellular)

6. L-Isoleucine:2-oxoglutarate aminotransferase, EC 2.6.1.42, 2.6.1.67
   2-oxoglutarate + L-isoleucine zwitterion ⇌ (S)-3-methyl-2-oxovalerate + L-glutamate  (intracellular)

7. L-Leucine:2-oxoglutarate aminotransferase, EC 2.6.1.42, 2.6.1.6, 2.6.1.67
   4-methyl-2-oxopentanoate + L-glutamate ⇌ L-leucine zwitterion + 2-oxoglutarate  (intracellular)

Genes: IGNI_RS07270, IGNI_RS01945, IGNI_RS05530, IGNI_RS05535, IGNI_RS05540, IGNI_RS05545, IGNI_RS06465, IGNI_RS06470, IGNI_RS06475, porB, MetaCyc_GHYN_1291_MONOMER

Subsystem: Valine, leucine and isoleucine degradation